beta-Alanine metabolism - Novosphingobium sp. THN1
KEGG pathway not00410
Organism: Novosphingobium sp. THN1 (Prokaryotes > Bacteria > Alphaproteobacteria > Novosphingobium)
Genes are placed on KEGG's reference pathway by orthology. The organism may not use every step.
Only part of this genome's gene assignments is listed here.
Class: Metabolism > Metabolism of other amino acids

Reactions
* Propenoyl-CoA <=> 3-Hydroxypropionyl-CoA. 3-Hydroxypropionyl-CoA <=> Propenoyl-CoA + H2O (R03045, EC 4.2.1.17). Catalysed by enoyl-CoA hydratase: C7W88_08530.
* 3-Oxopropanoate => Acetyl-CoA. 3-Oxopropanoate + CoA + NAD+ <=> Acetyl-CoA + CO2 + NADH + H+ (R00705, EC 1.2.1.18, 1.2.1.27). Catalysed by malonate-semialdehyde dehydrogenase (acetylating) / methylmalonate-semialdehyde dehydrogenase: mmsA (C7W88_08505).
* 3-Oxopropanoate => Acetyl-CoA. 3-Oxopropanoate + CoA + NADP+ <=> Acetyl-CoA + CO2 + NADPH + H+ (R00706, EC 1.2.1.18). Catalysed by malonate-semialdehyde dehydrogenase (acetylating) / methylmalonate-semialdehyde dehydrogenase: mmsA.
* beta-Alanine => Pantothenate. ATP + (R)-Pantoate + beta-Alanine <=> AMP + Diphosphate + Pantothenate (R02473, EC 6.3.2.1). Catalysed by pantoate--beta-alanine ligase: C7W88_06205.
* 3-Aminopropanal => beta-Alanine. 3-Aminopropanal + NAD+ + H2O <=> beta-Alanine + NADH + H+ (R00904, EC 1.2.1.3). Catalysed by aldehyde dehydrogenase (NAD+): C7W88_02945, C7W88_09635, C7W88_15340, C7W88_20095.
* 4-Aminobutyraldehyde => 4-Aminobutanoate. 4-Aminobutyraldehyde + NAD+ + H2O <=> 4-Aminobutanoate + NADH + H+ (R02549, EC 1.2.1.3). Catalysed by aldehyde dehydrogenase (NAD+): C7W88_02945, C7W88_09635, C7W88_15340, C7W88_20095.
